Escherichia_coli_K12_SEED_model (yw595/SEED): Sulfur metabolism
Organism: Escherichia coli K-12
3 reactions and 3 genes.
The model file names no subsystems; reactions are grouped by the subsystem or pathway that their identifiers have in BiGG, VMH, KEGG or MetaCyc, so a group may be only a fragment of its pathway.

1. adenosine 3',5'-bisphosphate,sulfite:oxidized-thioredoxin oxidoreductase (rxn05239_2), EC 1.8.4.8
   3-phosphoadenylylsulfate + trdrd → Adenosine 3-5-bisphosphate + Sulfite + trdox  (cytosol)
   Genes: peg.2718

2. hydrogen-sulfide:NADP+ oxidoreductase (rxn00623_2), EC 1.8.2.2
   3 H2O + 3 NADP + H2S ⇌ 3 NADPH + 4 H+ + Sulfite  (cytosol)
   Genes: peg.2719andpeg.2720

3. thiosulfate:cyanide sulfurtranserase (rxn01416_2), EC 2.8.1.1
   HCN + H2S2O3 → Sulfite + Thiocyanate  (cytosol)
   Genes: peg.3359

Genes: peg.2718, peg.2719andpeg.2720, peg.3359